Terpenoid backbone biosynthesis - Providencia stuartii 2017-45-35
KEGG pathway ptha00900
Organism: Providencia stuartii 2017-45-35 (Prokaryotes > Bacteria > Enterobacteria > Providencia)
The steps and any description are KEGG's general ones. This genome's genes are matched to them by orthology.
Class: Metabolism > Metabolism of terpenoids and polyketides

Terpenoids, also known as isoprenoids, are a large class of natural products consisting of isoprene (C5) units. There are two biosynthetic pathways, the mevalonate pathway and the non-mevalonate pathway or the MEP/DOXP pathway, for the terpenoid building blocks: isopentenyl diphosphate (IPP) and dimethylallyl diphosphate (DMAPP). The action of prenyltransferases then generates higher-order building blocks: geranyl diphosphate (GPP), farsenyl diphosphate (FPP), and geranylgeranyl diphosphate (GGPP), which are the precursors of monoterpenoids (C10), sesquiterpenoids (C15), and diterpenoids (C20), respectively. Condensation of these building blocks gives rise to the precursors of sterols (C30) and carotenoids (C40). The MEP/DOXP pathway is absent in higher animals and fungi, but in green plants the MEP/DOXP and mevalonate pathways co-exist in separate cellular compartments. The MEP/DOXP pathway, operating in the plastids, is responsible for the formation of essential oil monoterpenes and linalyl acetate, some sesquiterpenes, diterpenes, and carotenoids and phytol. The mevalonate pathway, operating in the cytosol, gives rise to triterpenes, sterols, and most sesquiterpenes.

## C5 isoprenoid biosynthesis, non-mevalonate pathway (module M00096, complete in this genome)
1. D-Glyceraldehyde 3-phosphate + Pyruvate <=> 1-Deoxy-D-xylulose 5-phosphate. Pyruvate + D-Glyceraldehyde 3-phosphate <=> 1-Deoxy-D-xylulose 5-phosphate + CO2 (R05636, EC 2.2.1.7). Catalysed by 1-deoxy-D-xylulose-5-phosphate synthase: dxs (OI982_16625).
2. 1-Deoxy-D-xylulose 5-phosphate => 2-C-Methyl-D-erythritol 4-phosphate. 2-C-Methyl-D-erythritol 4-phosphate + NADP+ <=> 1-Deoxy-D-xylulose 5-phosphate + NADPH + H+ (R05688, EC 1.1.1.267). Catalysed by 1-deoxy-D-xylulose-5-phosphate reductoisomerase: ispC (OI982_07740).
3. 2-C-Methyl-D-erythritol 4-phosphate => 4-(Cytidine 5'-diphospho)-2-C-methyl-D-erythritol. 2-C-Methyl-D-erythritol 4-phosphate + CTP <=> 4-(Cytidine 5'-diphospho)-2-C-methyl-D-erythritol + Diphosphate (R05633, EC 2.7.7.60). Catalysed by 2-C-methyl-D-erythritol 4-phosphate cytidylyltransferase: ispD (OI982_18210).
4. 4-(Cytidine 5'-diphospho)-2-C-methyl-D-erythritol => 2-Phospho-4-(cytidine 5'-diphospho)-2-C-methyl-D-erythritol. 4-(Cytidine 5'-diphospho)-2-C-methyl-D-erythritol + ATP <=> 2-Phospho-4-(cytidine 5'-diphospho)-2-C-methyl-D-erythritol + ADP (R05634, EC 2.7.1.148). Catalysed by 4-diphosphocytidyl-2-C-methyl-D-erythritol kinase: ispE (OI982_03320).
5. 2-Phospho-4-(cytidine 5'-diphospho)-2-C-methyl-D-erythritol => 2-C-Methyl-D-erythritol 2,4-cyclodiphosphate. 2-Phospho-4-(cytidine 5'-diphospho)-2-C-methyl-D-erythritol <=> 2-C-Methyl-D-erythritol 2,4-cyclodiphosphate + CMP (R05637, EC 4.6.1.12). Catalysed by 2-C-methyl-D-erythritol 2,4-cyclodiphosphate synthase: ispF (OI982_18215).
6. 2-C-Methyl-D-erythritol 2,4-cyclodiphosphate => 1-Hydroxy-2-methyl-2-butenyl 4-diphosphate. 2-C-Methyl-D-erythritol 2,4-cyclodiphosphate + 2 Reduced ferredoxin <=> 1-Hydroxy-2-methyl-2-butenyl 4-diphosphate + H2O + 2 Oxidized ferredoxin (R08689, EC 1.17.7.1). Catalysed by (E)-4-hydroxy-3-methylbut-2-enyl-diphosphate synthase: ispG (OI982_20375). Alternatively: 1-Hydroxy-2-methyl-2-butenyl 4-diphosphate + H2O + Oxidized flavodoxin <=> 2-C-Methyl-D-erythritol 2,4-cyclodiphosphate + Reduced flavodoxin (R10859, EC 1.17.7.3). Catalysed by (E)-4-hydroxy-3-methylbut-2-enyl-diphosphate synthase: ispG.
7. 1-Hydroxy-2-methyl-2-butenyl 4-diphosphate => Isopentenyl diphosphate. 1-Hydroxy-2-methyl-2-butenyl 4-diphosphate + 2 Reduced ferredoxin + 2 H+ <=> Isopentenyl diphosphate + 2 Oxidized ferredoxin + H2O (R05884, EC 1.17.7.4). Catalysed by 4-hydroxy-3-methylbut-2-en-1-yl diphosphate reductase: ispH (OI982_16315).
8. Isopentenyl diphosphate <=> Dimethylallyl diphosphate (R01123, EC 5.3.3.2). Catalysed by isopentenyl-diphosphate Delta-isomerase: idi (OI982_15475).

## C10-C20 isoprenoid biosynthesis, bacteria (module M00364, complete in this genome)
1. Dimethylallyl diphosphate + Isopentenyl diphosphate => Geranyl diphosphate. Dimethylallyl diphosphate + Isopentenyl diphosphate <=> Diphosphate + Geranyl diphosphate (R01658, EC 2.5.1.1). Catalysed by farnesyl diphosphate synthase: ispA (OI982_16630).
2. Geranyl diphosphate + Isopentenyl diphosphate => trans,trans-Farnesyl diphosphate. Geranyl diphosphate + Isopentenyl diphosphate <=> Diphosphate + trans,trans-Farnesyl diphosphate (R02003, EC 2.5.1.10). Catalysed by farnesyl diphosphate synthase: ispA.
3. trans,trans-Farnesyl diphosphate + Isopentenyl diphosphate => Geranylgeranyl diphosphate. Reaction R02061. No gene is listed for this step.

## Further reactions
- trans-Anhydromevalonate 5-phosphate => Isopentenyl phosphate. trans-Anhydromevalonate 5-phosphate <=> Isopentenyl phosphate + CO2 (R12895, EC 4.1.1.126). Catalysed by flavin prenyltransferase: OI982_20880.
- 1-Hydroxy-2-methyl-2-butenyl 4-diphosphate => Dimethylallyl diphosphate. Dimethylallyl diphosphate + 2 Oxidized ferredoxin + H2O <=> 1-Hydroxy-2-methyl-2-butenyl 4-diphosphate + 2 Reduced ferredoxin + 2 H+ (R08210, EC 1.17.7.4). Catalysed by 4-hydroxy-3-methylbut-2-en-1-yl diphosphate reductase: ispH.
- trans,trans-Farnesyl diphosphate => di-trans,poly-cis-Undecaprenyl diphosphate. trans,trans-Farnesyl diphosphate + 8 Isopentenyl diphosphate <=> di-trans,poly-cis-Undecaprenyl diphosphate + 8 Diphosphate (R06447, EC 2.5.1.31). Catalysed by undecaprenyl diphosphate synthase: uppS (OI982_07735).
- trans,trans-Farnesyl diphosphate => all-trans-Octaprenyl diphosphate. trans,trans-Farnesyl diphosphate + 5 Isopentenyl diphosphate <=> all-trans-Octaprenyl diphosphate + 5 Diphosphate (R09248, EC 2.5.1.90). Catalysed by octaprenyl-diphosphate synthase: ispB (OI982_11045).

## Modules complete in this genome
- C10-C20 isoprenoid biosynthesis, bacteria (M00364)
- C5 isoprenoid biosynthesis, non-mevalonate pathway (M00096)
